Methane metabolism in Lactiplantibacillus plantarum
Subsystem of Lactobacillus plantarum strain LY-78 (Tjmoutinho/Lactobacillus), a genome-scale metabolic model of Lactiplantibacillus plantarum. It holds 3 reactions and 5 genes.
The model file names no subsystems; reactions are grouped by the subsystem or pathway that their identifiers have in BiGG, VMH, KEGG or MetaCyc, so a group may be only a fragment of its pathway.

reaction | equation | compartment | EC | gene rule | PMID
rxn00545_c: ATP:D-fructose-6-phosphate 1-phosphotransferase | ATP + D-fructose-6-phosphate <=> ADP + H+ + D-fructose-1,6-bisphosphate | cytosol | 2.7.1.11 | 1590_._293_._peg_._373 or (1590_._293_._peg_._1072 or 1590_._293_._peg_._844) | -
rxn00549_c: D-Fructose-1,6-bisphosphate 1-phosphohydrolase | H2O + D-fructose-1,6-bisphosphate => Phosphate + D-fructose-6-phosphate | cytosol | 3.1.3.11 | 1590_._293_._peg_._2793 | -
rxn00786_c: D-fructose-1,6-bisphosphate D-glyceraldehyde-3-phosphate-lyase (glycerone-phosphate-forming) | D-fructose-1,6-bisphosphate <=> Glycerone-phosphate + Glyceraldehyde3-phosphate | cytosol | 4.1.2.13 | 1590_._293_._peg_._1592 | -